Cardiolipin Biosynthesis CL(11:0/15:0/15:0/19:0) (PW260508)

Organism: Mus musculus
Category: Metabolic
Propagated by homology from PW186008

Description:
Cardiolipin (CL) is an important component of the inner mitochondrial membrane where it constitutes about 20% of the total lipid composition. It is essential for the optimal function of numerous enzymes that are involved in mitochondrial energy metabolism (Wikipedia). Cardiolipin biosynthesis occurs mainly in the mitochondria, but there also exists an alternative synthesis route for CDP-diacylglycerol that takes place in the endoplasmic reticulum. This second route may supplement this pathway. All membrane-localized enzymes are coloured dark green in the image. First, dihydroxyacetone phosphate (or glycerone phosphate) from glycolysis is used by the cytosolic enzyme glycerol-3-phosphate dehydrogenase [NAD(+)] to synthesize sn-glycerol 3-phosphate. Second, the mitochondrial outer membrane enzyme glycerol-3-phosphate acyltransferase esterifies an acyl-group to the sn-1 position of sn-glycerol 3-phosphate to form 1-acyl-sn-glycerol 3-phosphate (lysophosphatidic acid or LPA). Third, the enzyme 1-acyl-sn-glycerol-3-phosphate acyltransferase converts LPA into phosphatidic acid (PA or 1,2-diacyl-sn-glycerol 3-phosphate) by esterifying an acyl-group to the sn-2 position of the glycerol backbone. PA is then transferred to the inner mitochondrial membrane to continue cardiolipin synthesis. Fourth, magnesium-dependent phosphatidate cytidylyltransferase catalyzes the conversion of PA into CDP-diacylglycerol. Fifth, CDP-diacylglycerol--glycerol-3-phosphate 3-phosphatidyltransferase synthesizes phosphatidylglycerophosphate (PGP). Sixth, phosphatidylglycerophosphatase and protein-tyrosine phosphatase dephosphorylates PGP to form phosphatidylglycerol (PG). Last, cardiolipin synthase catalyzes the synthesis of cardiolipin by transferring a phosphatidyl group from a second CDP-diacylglycerol to PG. It requires a divalent metal cation cofactor.

Reactions among these elements:
1. Dihydroxyacetone phosphate + NADH => Glycerol 3-phosphate + NAD; catalyst: Glycerol-3-phosphate dehydrogenase [NAD(+)], cytoplasmic (Gpd1)

Proteins:
Glycerol-3-phosphate dehydrogenase [NAD(+)], cytoplasmic (Gpd1, P13707); Glycerol-3-phosphate dehydrogenase [NAD(+)], cytoplasmic (Gpd1, Q5DTS5); 1-Acyl-sn-glycerol-3-phosphate acyltransferase epsilon (Agpat5, Q9D1E8); 1-acyl-sn-glycerol-3-phosphate acyltransferase epsilon (Agpat5, Q8CGN6); Phosphatidate cytidylyltransferase 2 (Cds2, Q99L43); Phosphatidate cytidylyltransferase 2 (Cds2, Q6NSU1); CDP-diacylglycerol--glycerol-3-phosphate 3-phosphatidyltransferase, mitochondrial (Pgs1, Q8BHF7); CDP-diacylglycerol--glycerol-3-phosphate 3-phosphatidyltransferase, mitochondrial (Pgs1, Q8R4R7); Phosphatidylglycerophosphatase and protein-tyrosine phosphatase 1 (Ptpmt1, Q66GT5); Phosphatidylglycerophosphatase and protein-tyrosine phosphatase 1 (Ptpmt1, Q9D622); Glycerol-3-phosphate acyltransferase; Cardiolipin synthase

Genes in the diagram:
Gpam, Crls1

Metabolites:
Coenzyme A; Cytidine monophosphate; Cytidine triphosphate; Dihydroxyacetone phosphate; Glycerol 3-phosphate; Hydrogen Ion; NAD; NADH; Pentadecanoyl-CoA; PG(16:0/16:0); Phosphate; Pyrophosphate; Undecanoyl-CoA; Water